Folate Metabolism in an organism that the file does not name
Subsystem of Published model iRC1080, a genome-scale metabolic model of an organism that the file does not name. It holds 6 reactions and 6 genes.
The model file names no subsystems; reactions are grouped by the subsystem or pathway that their identifiers have in BiGG, VMH, KEGG or MetaCyc, so a group may be only a fragment of its pathway.

1. 2-Amino-4-hydroxy-6-(erythro-1,2,3-trihydroxypropyl) dihydropteridine triphosphate phosphohydrolase (alkaline optimum) (AKP1), EC 3.1.3.1
   2-Amino-4-hydroxy-6-(erythro-1,2,3-trihydroxypropyl)dihydropteridinetriphosphate + 3 H2O -> 2-Amino-4-hydroxy-6-(D-erythro-1,2,3-trihydroxypropyl)-7,8-dihydropteridine + H+ + 3 Phosphate  (cytosol)
   Genes: CRv4_Au5.s5.g12143.t1

2. ATP:2-amino-4-hydroxy-6-hydroxymethyl-7,8-dihydropteridine 6'-pyrophosphotransferase (HPPK)
   2-Amino-4-hydroxy-6-hydroxymethyl-7,8-dihydropteridine + ATP -> 2-Amino-7,8-dihydro-4-hydroxy-6-(diphosphooxymethyl)pteridine + AMP  (cytosol)
   Genes: CRv4_Au5.s2.g9395.t1

3. 2-Amino-4-hydroxy-6-hydroxymethyl-7,8-dihydropteridine-diphosphate:4-aminobenzoate 2-amino-4-hydroxydihydropteridine-6-methenyltransferase (FOLD3), EC 2.5.1.15
   2-Amino-7,8-dihydro-4-hydroxy-6-(diphosphooxymethyl)pteridine + 4-Aminobenzoate -> Dihydropteroate + H+ + Diphosphate  (cytosol)
   Genes: CRv4_Au5.s10.g221.t1

4. Tetrahydrofolate:L-glutamate gamma-ligase (ADP-forming) (THFGLUS), EC 6.3.2.17
   ATP + L-Glutamate + 5,6,7,8-Tetrahydrofolate -> ADP + Phosphate + Tetrahydrofolyl-[Glu](2)  (cytosol)
   Genes: CRv4_Au5.s3.g10685.t1

5. Formate--tetrahydrofolate ligase (FTHFL)
   ATP + Formate + 5,6,7,8-Tetrahydrofolate -> 10-Formyltetrahydrofolate + ADP + Phosphate  (cytosol)
   Genes: CRv4_Au5.s13.g4386.t1

6. Folate reductase (FOLR2), EC 1.5.1.3
   Folate + H+ + Nicotinamide adenine dinucleotide phosphate - reduced -> 7,8-Dihydrofolate + Nicotinamide adenine dinucleotide phosphate  (cytosol)
   Genes: CRv4_Au5.s17.g7362.t1

Genes: CRv4_Au5.s5.g12143.t1, CRv4_Au5.s10.g221.t1, CRv4_Au5.s2.g9395.t1, CRv4_Au5.s3.g10685.t1, CRv4_Au5.s13.g4386.t1, CRv4_Au5.s17.g7362.t1